O-Antigen nucleotide sugar biosynthesis - Sphingomonas sp. NIBR02145
KEGG pathway spnb00541
Organism: Sphingomonas sp. NIBR02145 (Prokaryotes > Bacteria > Alphaproteobacteria > Sphingomonas)
Derived from the reference map by orthology, which does not show that the pathway is active here.
Only part of this genome's gene assignments is listed here.
Class: Metabolism > Glycan biosynthesis and metabolism

## dTDP-L-Rha biosynthesis, Glc-1P => dTDP-L-Rha (module M00793, complete in this genome)
1. D-Glucose 1-phosphate => dTDP-glucose. dTTP + D-Glucose 1-phosphate <=> Diphosphate + dTDP-glucose (R02328, EC 2.7.7.24). Catalysed by glucose-1-phosphate thymidylyltransferase: rfbA (O3305_22900).
2. dTDP-glucose => dTDP-4-oxo-6-deoxy-D-glucose. dTDP-glucose <=> dTDP-4-oxo-6-deoxy-D-glucose + H2O (R06513, EC 4.2.1.46). Catalysed by dTDP-glucose 4,6-dehydratase: rfbB (O3305_22910).
3. dTDP-4-oxo-6-deoxy-D-glucose <=> dTDP-4-dehydro-beta-L-rhamnose (R06514, EC 5.1.3.13). Catalysed by dTDP-4-dehydrorhamnose 3,5-epimerase: rfbC (O3305_22905).
4. dTDP-4-dehydro-beta-L-rhamnose => dTDP-L-rhamnose. dTDP-L-rhamnose + NADP+ <=> dTDP-4-dehydro-beta-L-rhamnose + NADPH + H+ (R02777, EC 1.1.1.133). Catalysed by dTDP-4-dehydrorhamnose reductase: rfbD (O3305_22915).

## CDP-Abe biosynthesis, Glc-1P => CDP-Abe (module M01030, partly present)
1. D-Glucose 1-phosphate <=> CDP-glucose. CTP + D-Glucose 1-phosphate <=> Diphosphate + CDP-glucose (R00956, EC 2.7.7.33). Catalysed by glucose-1-phosphate cytidylyltransferase: rfbF (O3305_00210).
2. CDP-glucose => CDP-4-dehydro-6-deoxy-D-glucose. CDP-glucose <=> CDP-4-dehydro-6-deoxy-D-glucose + H2O (R02426, EC 4.2.1.45). Catalysed by CDP-glucose 4,6-dehydratase: rfbG (O3305_00215).
3. CDP-4-dehydro-6-deoxy-D-glucose => CDP-4-dehydro-3,6-dideoxy-D-glucose. CDP-4-dehydro-3,6-dideoxy-D-glucose + NAD+ + H2O <=> CDP-4-dehydro-6-deoxy-D-glucose + NADH + H+ (R03391, EC 1.17.1.1). Catalysed by CDP-4-dehydro-6-deoxyglucose reductase, E1: rfbH (O3305_00220). Alternatively: CDP-4-dehydro-3,6-dideoxy-D-glucose + NADP+ + H2O <=> CDP-4-dehydro-6-deoxy-D-glucose + NADPH + H+ (R03392, EC 1.17.1.1). Catalysed by CDP-4-dehydro-6-deoxyglucose reductase, E1: rfbH.
4. CDP-4-dehydro-3,6-dideoxy-D-glucose => CDP-abequose. Reaction R08711.

## Further reactions
UDP-glucose => UDP-glucuronate. UDP-glucose + H2O + 2 NAD+ <=> UDP-glucuronate + 2 NADH + 2 H+ (R00286, EC 1.1.1.22). Catalysed by UDPglucose 6-dehydrogenase: O3305_12060, O3305_22845.
GDP-mannose => GDP-4-dehydro-6-deoxy-D-mannose. GDP-mannose <=> GDP-4-dehydro-6-deoxy-D-mannose + H2O (R00888, EC 4.2.1.47). Catalysed by GDPmannose 4,6-dehydratase: gmd (O3305_22945).
UDP-N-acetyl-alpha-D-glucosamine <=> UDP-N-acetyl-D-mannosamine (R00420, EC 5.1.3.14). Catalysed by UDP-N-acetylglucosamine 2-epimerase (non-hydrolysing): wecB (O3305_23035).
D-Glucose 1-phosphate <=> UDP-glucose. UTP + D-Glucose 1-phosphate <=> Diphosphate + UDP-glucose (R00289, EC 2.7.7.9). Catalysed by UTP--glucose-1-phosphate uridylyltransferase: galU (O3305_12045), galU (O3305_23040).
N-Acetyl-alpha-D-glucosamine 1-phosphate => UDP-N-acetyl-alpha-D-glucosamine. UTP + N-Acetyl-alpha-D-glucosamine 1-phosphate <=> Diphosphate + UDP-N-acetyl-alpha-D-glucosamine (R00416, EC 2.7.7.23). Catalysed by bifunctional UDP-N-acetylglucosamine pyrophosphorylase / glucosamine-1-phosphate N-acetyltransferase: glmU (O3305_22730).

## Modules complete in this genome
dTDP-L-Rha biosynthesis, Glc-1P => dTDP-L-Rha (M00793)
GDP-L-Col biosynthesis, GDP-Man => GDP-L-Col (M01017)
UDP-ManNAcA biosynthesis, UDP-GlcNAc => UDP-ManNAcA (M01014)
